Cardiolipin Biosynthesis CL(16:1(9Z)/16:1(9Z)/20:0/20:4(8Z,11Z,14Z,17Z)) (SMP0083992, PW085010)

Organism: Caenorhabditis elegans
Category: Metabolic

Description
Cardiolipin (CL) is an important component of the inner mitochondrial membrane where it constitutes about 20% of the total lipid composition. It is essential for the optimal function of numerous enzymes that are involved in mitochondrial energy metabolism (Wikipedia). Cardiolipin biosynthesis occurs mainly in the mitochondria, but there also exists an alternative synthesis route for CDP-diacylglycerol that takes place in the endoplasmic reticulum. This second route may supplement this pathway. All membrane-localized enzymes are coloured dark green in the image. First, dihydroxyacetone phosphate (or glycerone phosphate) from glycolysis is used by the cytosolic enzyme glycerol-3-phosphate dehydrogenase [NAD(+)] to synthesize sn-glycerol 3-phosphate. Second, the mitochondrial outer membrane enzyme glycerol-3-phosphate acyltransferase esterifies an acyl-group to the sn-1 position of sn-glycerol 3-phosphate to form 1-acyl-sn-glycerol 3-phosphate (lysophosphatidic acid or LPA). Third, the enzyme 1-acyl-sn-glycerol-3-phosphate acyltransferase converts LPA into phosphatidic acid (PA or 1,2-diacyl-sn-glycerol 3-phosphate) by esterifying an acyl-group to the sn-2 position of the glycerol backbone. PA is then transferred to the inner mitochondrial membrane to continue cardiolipin synthesis. Fourth, magnesium-dependent phosphatidate cytidylyltransferase catalyzes the conversion of PA into CDP-diacylglycerol. Fifth, CDP-diacylglycerol--glycerol-3-phosphate 3-phosphatidyltransferase synthesizes phosphatidylglycerophosphate (PGP). Sixth, phosphatidylglycerophosphatase and protein-tyrosine phosphatase dephosphorylates PGP to form phosphatidylglycerol (PG). Last, cardiolipin synthase catalyzes the synthesis of cardiolipin by transferring a phosphatidyl group from a second CDP-diacylglycerol to PG.

Proteins
Probable glycerol-3-phosphate dehydrogenase 2 (gpdh-2, P34517); Probable cardiolipin synthase (CMP-forming) (crls-1, O01916); Uncharacterized protein (F13D11.3, Q19388); CDP-diacylglycerol--glycerol-3-phosphate 3-phosphatidyltransferase (pgs-1, Q9BL79); Phosphatidate cytidylyltransferase (cdgs-1, P53439); Putative 1-acyl-sn-glycerol-3-phosphate acyltransferase acl-1 (acl-1, Q93841); Probable glycerol-3-phosphate acyltransferase, mitochondrial (acl-6, Q22949)

Metabolites
CDP-DG(16:1(9Z)/16:1(9Z)); CDP-DG(20:0/20:4(8Z,11Z,14Z,17Z)); CL(16:1(9Z)/16:1(9Z)/20:0/20:4(8Z,11Z,14Z,17Z)); Coenzyme A; Cytidine monophosphate; Cytidine triphosphate; Dihydroxyacetone phosphate; Glycerol 3-phosphate; Hydrogen Ion; LPA(16:1(9Z)/0:0); NAD; NADH; PA(16:1(9Z)/16:1(9Z)); PG(16:1(9Z)/16:1(9Z)); PGP(16:1(9Z)/16:1(9Z)); Palmitoleyl-CoA; Phosphate; Pyrophosphate; Water

Reactions
1. NADH + Dihydroxyacetone phosphate + Hydrogen Ion => NAD + Glycerol 3-phosphate; catalysed by Glycerol-3-phosphate dehydrogenase [NAD(+)], cytoplasmic (gpdh-2)
2. Palmitoleyl-CoA + Glycerol 3-phosphate => Coenzyme A + LPA(16:1(9Z)/0:0); catalysed by Probable glycerol-3-phosphate acyltransferase, mitochondrial (acl-6)
3. LPA(16:1(9Z)/0:0) + Palmitoleyl-CoA => Coenzyme A + PA(16:1(9Z)/16:1(9Z)); catalysed by Putative 1-acyl-sn-glycerol-3-phosphate acyltransferase acl-1 (acl-1)
4. Transport: PA(16:1(9Z)/16:1(9Z)) [Mitochondrial Outer Membrane] => PA(16:1(9Z)/16:1(9Z)) [Mitochondrial Inner Membrane]
5. Cytidine triphosphate + PA(16:1(9Z)/16:1(9Z)) => CDP-DG(16:1(9Z)/16:1(9Z)) + Pyrophosphate; catalysed by Phosphatidate cytidylyltransferase (cdgs-1); EC 2.7.7.41
6. CDP-DG(16:1(9Z)/16:1(9Z)) + Glycerol 3-phosphate => Cytidine monophosphate + PGP(16:1(9Z)/16:1(9Z)); catalysed by CDP-diacylglycerol--glycerol-3-phosphate 3-phosphatidyltransferase (pgs-1); EC 2.7.8.5
7. PGP(16:1(9Z)/16:1(9Z)) + Water => PG(16:1(9Z)/16:1(9Z)) + Phosphate; catalysed by Uncharacterized protein (F13D11.3)
8. PG(16:1(9Z)/16:1(9Z)) + CDP-DG(20:0/20:4(8Z,11Z,14Z,17Z)) => Cytidine monophosphate + CL(16:1(9Z)/16:1(9Z)/20:0/20:4(8Z,11Z,14Z,17Z)); catalysed by Probable cardiolipin synthase (CMP-forming) (crls-1)

Linked pathways
Glycolysis via Dihydroxyacetone phosphate